# Cardiolipin Biosynthesis CL(10:0/14:1(11Z)/14:1(9Z)/28:1(9Z)) (SMP0003497, PW004295)

Organism: Saccharomyces cerevisiae
Category: Metabolite Pathway / Metabolic

## Description
The biosynthesis of cardiolipin (CL) begins in the endoplasmic reticulum. Glycerone phosphate interacts with an NADPH resulting in the release of NADP and glycerol 3-phosphate. Glycerol 3-phosphate reacts with glycerol-3-phosphate O-acyltransferase resulting in the release of 1-acyl-sn-glycerol 3-phosphate (lysophosphatidic acid or LysoPA). The resulting compound reacts with an acyl-CoA via lysophosphatidate acyltransferase, resulting in the release of a phosphatidic acid (PA or 1,2-diacyl-sn-glycerol 3-phosphate). Phosphatidic acid is transported to the mitochondrial outer membrane. Once in, it gets transported into the mitochondrial inner membrane. The phosphatidic acid reacts with cytidine triphosphate through a phosphatidate cytidyltransferase resulting in the release of a CDP-diacylglycerol (CDP-DG). The resulting compound reacts with a glycerol 3-phosphate through a CDP-diacylglycerol-glycerol-3-phosphate 3-phosphatidyltransferase resulting in the release of cytidine monophosphate and phosphatidylglycerophosphate (PGP). PGP reacts with phosphatidylglycerophosphatase GEP4 resulting in the release of phosphatidylglycerol (PG). PG reacts with a CDP-DG through a cardiolipin synthase resulting in the release of CL and cytidine monophosphate. Cardiolipin remodelling begins with the removal of an acyl chain to form 1-monolysocardiolipin (1-MLCL) via the lipase Cld1p. This is followed by the enzyme Taz1p transferring an acyl chain from a phospholipid (e.g. phosphatidylcholine) to reform cardiolipin.

## Proteins
Glycerol-3-phosphate O-acyltransferase 2 (GPT2, P36148); Glycerol-3-phosphate O-acyltransferase 1 (SCT1, P32784); acyl-CoA:lyso-phospholipid acyltransferase (ALE1, Q08548); Probable 1-acyl-sn-glycerol-3-phosphate acyltransferase (SLC1, P33333); Lipase 4 (TGL4, P36165); Lysophosphatidic acid:oleoyl-CoA acyltransferase 1 (LOA1, Q06508); Lipase 5 (TGL5, Q12043); CDP-diacylglycerol--glycerol-3-phosphate 3-phosphatidyltransferase (PGS1, P25578); Phosphatidate cytidylyltransferase, mitochondrial (TAM41, P53230); Phosphatidylglycerophosphatase GEP4, mitochondrial (GEP4, P38812); Protein UPS1, mitochondrial (UPS1, Q05776); Mitochondrial distribution and morphology protein 34 (MDM34, P53083); Phosphatidate cytidylyltransferase (CDS1, P38221); Mitochondrial distribution and morphology protein 35 (MDM35, O60200); Maintenance of mitochondrial morphology protein 1 (MMM1, P41800); Mitochondrial distribution and morphology protein 10 (MDM10, P18409); Mitochondrial distribution and morphology protein 12 (MDM12, Q92328); Cardiolipin synthase (CMP-forming) (CRD1, Q07560); lipase Cldp1 (CENPK1137D_3078, N1P9W4); transacylase Taz1p (CENPK1137D_1833, N1NWI7)

## Metabolites
(2E)-Hexadecenoyl-CoA; 1-MLCL(0:0/16:0/16:0/16:0); 1-palmitoylglycerol 3-phosphate; 2-MLCL(16:0/16:0/16:0/0:0); CDP-DG(10:0/14:1(11Z)); CDP-DG(14:1(9Z)/28:1(9Z)); CL(10:0/14:1(11Z)/14:1(9Z)/28:1(9Z)); Coenzyme A; Cytidine monophosphate; Cytidine triphosphate; Glycerol 3-phosphate; Glycerone phosphate; Hydrogen Ion; NADP; NADPH; PA(10:0/14:1(11Z)); PG(16:0/16:0); PGP(16:0/16:0); Palmityl-CoA; Phosphate; Pyrophosphate; Water

## Steps
1. Hydrogen Ion + Glycerone phosphate + NADPH => NADP + Glycerol 3-phosphate
2. (2E)-Hexadecenoyl-CoA + Glycerol 3-phosphate => Coenzyme A + 1-palmitoylglycerol 3-phosphate; catalyst: Glycerol-3-phosphate O-acyltransferase (GPT2, SCT1)
3. Palmityl-CoA + 1-palmitoylglycerol 3-phosphate => Coenzyme A + PA(10:0/14:1(11Z)); catalyst: oleoyl-CoA: lysophosphatidate acyltransferase (LOA1, ALE1, TGL4, SLC1, TGL5)
4. Transport: PA(10:0/14:1(11Z)) [Endoplasmic Reticulum] => PA(10:0/14:1(11Z)) [Mitochondrial Outer Membrane]; transporter: ERMES COMPLEX (MMM1, MDM12, MDM10, MDM34)
5. Transport: PA(10:0/14:1(11Z)) [Mitochondrial Outer Membrane] => PA(10:0/14:1(11Z)) [Inner Membrane]; transporter: Ups1/Mdm35p heterodimer (UPS1, MDM35)
6. Cytidine triphosphate + Hydrogen Ion + PA(10:0/14:1(11Z)) => CDP-DG(10:0/14:1(11Z)) + Pyrophosphate; catalyst: Phosphatidate cytidylyltransferase (CDS1, TAM41); EC 2.7.7.41
7. CDP-DG(10:0/14:1(11Z)) + Glycerol 3-phosphate => Cytidine monophosphate + PGP(16:0/16:0) + Hydrogen Ion; catalyst: CDP-diacylglycerol--glycerol-3-phosphate 3-phosphatidyltransferase (PGS1); EC 2.7.8.5
8. Water + PGP(16:0/16:0) => PG(16:0/16:0) + Phosphate; catalyst: Phosphatidylglycerophosphatase GEP4, mitochondrial (GEP4); EC 3.1.3.27
9. PG(16:0/16:0) + CDP-DG(14:1(9Z)/28:1(9Z)) => Cytidine monophosphate + Hydrogen Ion + CL(10:0/14:1(11Z)/14:1(9Z)/28:1(9Z)); catalyst: Cardiolipin synthase (CMP-forming) (CRD1); EC 2.7.8.41
10. CL(10:0/14:1(11Z)/14:1(9Z)/28:1(9Z)) => CL(10:0/14:1(11Z)/14:1(9Z)/28:1(9Z)) (the change is not specified)
11. CL(10:0/14:1(11Z)/14:1(9Z)/28:1(9Z)) => 1-MLCL(0:0/16:0/16:0/16:0); catalyst: lipase Cldp1 (CENPK1137D_3078)
12. 1-MLCL(0:0/16:0/16:0/16:0) => 2-MLCL(16:0/16:0/16:0/0:0)
13. 2-MLCL(16:0/16:0/16:0/0:0) => 2-MLCL(16:0/16:0/16:0/0:0) (the change is not specified)
14. 2-MLCL(16:0/16:0/16:0/0:0) => CL(10:0/14:1(11Z)/14:1(9Z)/28:1(9Z)); catalyst: transacylase Taz1p (CENPK1137D_1833)

## References
PMID 8196651, PMID 7961476, PMID 15210723, PMID 7476212, PMID 8789261, PMID 9169874, PMID 11544256, PMID 8196765, PMID 24374639, PMID 7608137, PMID 1332308, PMID 8972579, PMID 8203164